Biosynthesis of secondary metabolites - Streptococcus sp. A12 (part 2 of 2)
KEGG pathway stra01110
Organism: Streptococcus sp. A12 (Prokaryotes > Bacteria > Bacilli > Streptococcus)
Derived from the reference map by orthology, which does not show that the pathway is active here.

Further reactions
  L-Valine <=> 3-Methyl-2-oxobutanoic acid. L-Valine + Pyruvate <=> 3-Methyl-2-oxobutanoic acid + L-Alanine (R01215, EC 2.6.1.66). Catalysed by alanine-synthesizing transaminase: ATM98_05025.
  2-Oxoglutarate <=> Succinyl-CoA. 2-Oxoglutarate + CoA + NAD+ <=> Succinyl-CoA + CO2 + NADH + H+ (R08549, EC 1.2.1.105). Catalysed by dihydrolipoyl dehydrogenase: ATM98_02440.
  L-Glutamate <=> L-Glutamyl 5-phosphate. ATP + L-Glutamate <=> ADP + L-Glutamyl 5-phosphate (R00239, EC 2.7.2.11). Catalysed by glutamate 5-kinase: ATM98_01845.
  3-Phospho-D-glycerate <=> 3-Phospho-D-glyceroyl phosphate. ATP + 3-Phospho-D-glycerate <=> ADP + 3-Phospho-D-glyceroyl phosphate (R01512, EC 2.7.2.3). Catalysed by phosphoglycerate kinase: ATM98_06010.
  L-Serine <=> Pyruvate. L-Serine <=> Pyruvate + Ammonia (R00220, EC 4.3.1.17, 4.3.1.19). Catalysed by L-serine dehydratase: ATM98_06810, ATM98_06815; threonine dehydratase: ATM98_08640.
  L-Cystathionine <=> L-Homocysteine. L-Cystathionine + H2O <=> L-Homocysteine + Ammonia + Pyruvate (R01286, EC 4.4.1.13). Catalysed by cysteine-S-conjugate beta-lyase: ATM98_04485.
  2-(2'-Methylthio)ethylmalic acid <=> 3-(2'-Methylthio)ethylmalic acid (R08620, EC 4.2.1.170). Catalysed by 3-isopropylmalate/(R)-2-methylmalate dehydratase large subunit: ATM98_02140.
  2-Oxo-5-methylthiopentanoic acid <=> Homomethionine. 2-Oxo-5-methylthiopentanoic acid + L-Amino acid <=> Homomethionine + 2-Oxo acid (R08622, EC 2.6.1.-). Catalysed by branched-chain amino acid aminotransferase: ATM98_02195.
  L-Homocysteine <=> L-Methionine. 5-Methyltetrahydropteroyltri-L-glutamate + L-Homocysteine <=> Tetrahydropteroyltri-L-glutamate + L-Methionine (R04405, EC 2.1.1.14). Catalysed by 5-methyltetrahydropteroyltriglutamate--homocysteine methyltransferase: ATM98_05205.
  D-Glycerate <=> 2-Phospho-D-glycerate. D-Glycerate + ATP <=> 2-Phospho-D-glycerate + ADP (R08572, EC 2.7.1.165). Catalysed by glycerate 2-kinase: ATM98_03840.
  2-Phospho-D-glycerate <=> Phosphoenolpyruvate. 2-Phospho-D-glycerate <=> Phosphoenolpyruvate + H2O (R00658, EC 4.2.1.11). Catalysed by enolase 1/2/3: ATM98_03830.
  2-Phospho-D-glycerate <=> 3-Phospho-D-glycerate (R01518, EC 5.4.2.11). Catalysed by 2,3-bisphosphoglycerate-dependent phosphoglycerate mutase: ATM98_00520.
  Ammonia <=> Carbamoyl phosphate. ATP + Ammonia + HCO3- <=> ADP + Carbamoyl phosphate + H2O (R00150, EC 2.7.2.2). Catalysed by carbamate kinase: ATM98_00995.
  Ammonia <=> L-Glutamine. L-Glutamine + H2O <=> L-Glutamate + Ammonia (R00256, EC 6.3.5.5). Catalysed by carbamoyl-phosphate synthase large subunit: ATM98_02855; carbamoyl-phosphate synthase small subunit: ATM98_02860.
  L-Proline <=> (S)-1-Pyrroline-5-carboxylate. L-Proline + NAD+ <=> (S)-1-Pyrroline-5-carboxylate + NADH + H+ (R01248, EC 1.5.1.2). Catalysed by pyrroline-5-carboxylate reductase: ATM98_01855.
  L-Proline <=> (S)-1-Pyrroline-5-carboxylate. L-Proline + NADP+ <=> (S)-1-Pyrroline-5-carboxylate + NADPH + H+ (R01251, EC 1.5.1.2). Catalysed by pyrroline-5-carboxylate reductase: ATM98_01855.
  ATP + Glycerol <=> ADP + sn-Glycerol 3-phosphate (R00847, EC 2.7.1.30). Catalysed by glycerol kinase: glpK (ATM98_03050).
  Links Glycerol and Glycerone. Glycerol + NAD+ <=> Glycerone + NADH + H+ (R01034, EC 1.1.1.6). Catalysed by glycerol dehydrogenase: ATM98_08265.
  Phosphatidate <=> CDP-diacylglycerol. CTP + Phosphatidate <=> Diphosphate + CDP-diacylglycerol (R01799, EC 2.7.7.41). Catalysed by phosphatidate cytidylyltransferase: ATM98_08345.
  Phosphatidate <=> 1-Acyl-sn-glycerol 3-phosphate. Phosphatidate + CoA <=> 1-Acyl-sn-glycerol 3-phosphate + Acyl-CoA (R02241, EC 2.3.1.51). Catalysed by 1-acyl-sn-glycerol-3-phosphate acyltransferase: ATM98_00940.
  1,2-Diacyl-sn-glycerol <=> Phosphatidate. ATP + 1,2-Diacyl-sn-glycerol <=> ADP + Phosphatidate (R02240, EC 2.7.1.107). Catalysed by diacylglycerol kinase (ATP): ATM98_03240.
  L-Glutamate 5-semialdehyde <=> L-Glutamyl 5-phosphate. L-Glutamate 5-semialdehyde + Orthophosphate + NADP+ <=> L-Glutamyl 5-phosphate + NADPH + H+ (R03313, EC 1.2.1.41). Catalysed by glutamate-5-semialdehyde dehydrogenase: ATM98_01850.
  sn-Glycerol 3-phosphate <=> Glycerone phosphate. sn-Glycerol 3-phosphate + NAD+ <=> Glycerone phosphate + NADH + H+ (R00842, EC 1.1.1.94). Catalysed by glycerol-3-phosphate dehydrogenase (NAD(P)+): ATM98_06240.
  sn-Glycerol 3-phosphate <=> Glycerone phosphate. sn-Glycerol 3-phosphate + NADP+ <=> Glycerone phosphate + NADPH + H+ (R00844, EC 1.1.1.94). Catalysed by glycerol-3-phosphate dehydrogenase (NAD(P)+): ATM98_06240.
  sn-Glycerol 3-phosphate <=> Glycerone phosphate. sn-Glycerol 3-phosphate + Oxygen <=> Glycerone phosphate + Hydrogen peroxide (R00846, EC 1.1.3.21). Catalysed by alpha-glycerophosphate oxidase: ATM98_03045.
  sn-Glycerol 3-phosphate <=> 1-Acyl-sn-glycerol 3-phosphate. Acyl phosphate + sn-Glycerol 3-phosphate <=> 1-Acyl-sn-glycerol 3-phosphate + Orthophosphate (R12241, EC 2.3.1.275). Catalysed by acyl phosphate:glycerol-3-phosphate acyltransferase: ATM98_02165.
  D-Ribulose 5-phosphate <=> D-Xylulose 5-phosphate (R01529, EC 5.1.3.1). Catalysed by ribulose-phosphate 3-epimerase: ATM98_06065.
  D-Fructose 6-phosphate <=> D-Fructose 1,6-bisphosphate. ATP + D-Fructose 6-phosphate <=> ADP + D-Fructose 1,6-bisphosphate (R00756, EC 2.7.1.11). Catalysed by 6-phosphofructokinase 1: ATM98_01355.
  D-Fructose 1,6-bisphosphate <=> Glycerone phosphate + D-Glyceraldehyde 3-phosphate (R01068, EC 4.1.2.13). Catalysed by fructose-bisphosphate aldolase, class II: ATM98_08420.
  D-Glyceraldehyde 3-phosphate <=> Glycerone phosphate (R01015, EC 5.3.1.1). Catalysed by triosephosphate isomerase (TIM): ATM98_03940.
  D-Glyceraldehyde 3-phosphate <=> 3-Phospho-D-glyceroyl phosphate. D-Glyceraldehyde 3-phosphate + Orthophosphate + NAD+ <=> 3-Phospho-D-glyceroyl phosphate + NADH + H+ (R01061, EC 1.2.1.12). Catalysed by glyceraldehyde 3-phosphate dehydrogenase (phosphorylating): ATM98_06020.
  D-Ribose 5-phosphate <=> 5-Phospho-alpha-D-ribose 1-diphosphate. ATP + D-Ribose 5-phosphate <=> AMP + 5-Phospho-alpha-D-ribose 1-diphosphate (R01049, EC 2.7.6.1). Catalysed by ribose-phosphate pyrophosphokinase: ATM98_02275, ATM98_07120.
  D-Ribose 5-phosphate <=> D-Ribulose 5-phosphate (R01056, EC 5.3.1.6). Catalysed by ribose 5-phosphate isomerase A: ATM98_02020.
  D-Glyceraldehyde 3-phosphate + Sedoheptulose 7-phosphate <=> D-Erythrose 4-phosphate + D-Fructose 6-phosphate. Sedoheptulose 7-phosphate + D-Glyceraldehyde 3-phosphate <=> D-Erythrose 4-phosphate + D-Fructose 6-phosphate (R08575, EC 2.2.1.2). Catalysed by transaldolase: ATM98_08260.
  2-Oxoadipate <=> Glutaryl-CoA. 2-Oxoadipate + CoA + NAD+ <=> Glutaryl-CoA + CO2 + NADH + H+ (R01933, EC 1.2.1.-). Catalysed by dihydrolipoyl dehydrogenase: ATM98_02440.
  Deacetylcephalosporin C <=> Cephalosporin C. Cephalosporin C + H2O <=> Deacetylcephalosporin C + Acetate (R03062, EC 3.1.1.41). Catalysed by cephalosporin-C deacetylase: ATM98_02470.
  Indole <=> L-Tryptophan. L-Serine + Indole <=> L-Tryptophan + H2O (R00674, EC 4.2.1.20). Catalysed by tryptophan synthase alpha chain: ATM98_03635; tryptophan synthase beta chain: ATM98_00345, ATM98_03640.
  L-Arginine <=> L-Citrulline. L-Arginine + H2O <=> L-Citrulline + Ammonia (R00552, EC 3.5.3.6). Catalysed by arginine deiminase: ATM98_00985.
  Prephenate <=> 3-(4-Hydroxyphenyl)pyruvate. Prephenate + NAD+ <=> 3-(4-Hydroxyphenyl)pyruvate + CO2 + NADH + H+ (R01728, EC 1.3.1.12). Catalysed by prephenate dehydrogenase: ATM98_03200.
  D-Glucose 1-phosphate <=> alpha-D-Glucose 6-phosphate (R00959, EC 5.4.2.2). Catalysed by phosphoglucomutase: ATM98_02315.
  alpha-D-Glucose 6-phosphate <=> beta-D-Glucose 6-phosphate (R02739, EC 5.3.1.9). Catalysed by glucose-6-phosphate isomerase: pgi (ATM98_06300).
  beta-D-Glucose 6-phosphate <=> D-Glucono-1,5-lactone 6-phosphate. beta-D-Glucose 6-phosphate + NADP+ <=> D-Glucono-1,5-lactone 6-phosphate + NADPH + H+ (R02736, EC 1.1.1.363, 1.1.1.49). Catalysed by glucose-6-phosphate 1-dehydrogenase: ATM98_04075.
  D-Glucono-1,5-lactone 6-phosphate <=> 6-Phospho-D-gluconate. D-Glucono-1,5-lactone 6-phosphate + H2O <=> 6-Phospho-D-gluconate (R02035, EC 3.1.1.31). Catalysed by 6-phosphogluconolactonase: ATM98_03820.
  6-Phospho-D-gluconate <=> D-Ribulose 5-phosphate. 6-Phospho-D-gluconate + NADP+ <=> D-Ribulose 5-phosphate + CO2 + NADPH + H+ (R01528, EC 1.1.1.44). Catalysed by 6-phosphogluconate dehydrogenase: ATM98_04780.
  6-Phospho-D-gluconate <=> D-Ribulose 5-phosphate. 6-Phospho-D-gluconate + NAD+ <=> D-Ribulose 5-phosphate + CO2 + NADH + H+ (R10221, EC 1.1.1.343). Catalysed by 6-phosphogluconate dehydrogenase: ATM98_04780.
  beta-D-Glucose 6-phosphate <=> D-Glucono-1,5-lactone 6-phosphate. beta-D-Glucose 6-phosphate + NAD+ <=> D-Glucono-1,5-lactone 6-phosphate + NADH + H+ (R10907, EC 1.1.1.363). Catalysed by glucose-6-phosphate 1-dehydrogenase: ATM98_04075.
  alpha-D-Glucose 6-phosphate <=> beta-D-Fructose 6-phosphate (R02740, EC 5.3.1.9). Catalysed by glucose-6-phosphate isomerase: pgi.
  alpha-D-Glucose 6-phosphate <=> D-Fructose 6-phosphate (R13199, EC 5.3.1.9). Catalysed by glucose-6-phosphate isomerase: pgi.
  D-Glucose 1-phosphate <=> D-Glucose 6-phosphate (R08639, EC 5.4.2.2). Catalysed by phosphoglucomutase: ATM98_02315.
  D-Glucose 6-phosphate <=> D-Glucose. ATP + D-Glucose <=> ADP + D-Glucose 6-phosphate (R00299, EC 2.7.1.2). Catalysed by glucokinase: ATM98_02725.
  D-Glucose 6-phosphate <=> D-Fructose 6-phosphate (R00771, EC 5.3.1.9). Catalysed by glucose-6-phosphate isomerase: pgi.
  1D-myo-Inositol 3-phosphate <=> myo-Inositol. 1D-myo-Inositol 3-phosphate + H2O <=> myo-Inositol + Orthophosphate (R01187, EC 3.1.3.25). Catalysed by myo-inositol-1(or 4)-monophosphatase: ATM98_01435.
  Starch <=> D-Glucose 1-phosphate. Starch + Orthophosphate <=> Amylose + D-Glucose 1-phosphate (R02111, EC 2.4.1.1). Catalysed by glycogen phosphorylase: ATM98_06635; 4-alpha-glucanotransferase: ATM98_06640; pullulanase: ATM98_03235, ATM98_06670.
  Starch <=> Maltose + Dextrin. Starch <=> Dextrin + Maltose (R02112, EC 3.2.1.1, 3.2.1.133). Catalysed by alpha-amylase: ATM98_03615; cyclomaltodextrinase / maltogenic alpha-amylase / neopullulanase: ATM98_03095.
  Maltodextrin <=> Maltose. Maltodextrin + H2O <=> Maltose (R11262, EC 3.2.1.1, 3.2.1.133). Catalysed by alpha-amylase: ATM98_03615; cyclomaltodextrinase / maltogenic alpha-amylase / neopullulanase: ATM98_03095.
  L-Homoserine <=> O-Succinyl-L-homoserine. Succinyl-CoA + L-Homoserine <=> CoA + O-Succinyl-L-homoserine (R01777, EC 2.3.1.46). Catalysed by homoserine O-succinyltransferase/O-acetyltransferase: ATM98_01745.
  O-Succinyl-L-homoserine <=> Succinate + L-Cystathionine. O-Succinyl-L-homoserine + L-Cysteine <=> L-Cystathionine + Succinate (R03260, EC 2.5.1.48). Catalysed by cystathionine gamma-synthase: ATM98_04490.
  L-Threonine <=> 2-Oxobutanoate. L-Threonine <=> 2-Oxobutanoate + Ammonia (R00996, EC 4.3.1.19). Catalysed by threonine dehydratase: ATM98_08640.
  Fe-coproporphyrin III <=> Coproporphyrin III. Fe-coproporphyrin III + 2 H+ <=> Coproporphyrin III + Fe2+ (R11329, EC 4.99.1.9). Catalysed by protoporphyrin/coproporphyrin ferrochelatase: ATM98_01650.
  AMP <=> ADP. ATP + AMP <=> 2 ADP (R00127, EC 2.7.4.3). Catalysed by adenylate kinase: ATM98_07670.
  IMP <=> 1-(5'-Phosphoribosyl)-5-formamido-4-imidazolecarboxamide. IMP + H2O <=> 1-(5'-Phosphoribosyl)-5-formamido-4-imidazolecarboxamide (R01127, EC 3.5.4.10). Catalysed by phosphoribosylaminoimidazolecarboxamide formyltransferase / IMP cyclohydrolase: ATM98_07185.
  IMP <=> Xanthosine 5'-phosphate. IMP + NAD+ + H2O <=> Xanthosine 5'-phosphate + NADH + H+ (R01130, EC 1.1.1.205). Catalysed by IMP dehydrogenase: ATM98_06870.
  Xanthosine 5'-phosphate <=> Xanthine. Xanthosine 5'-phosphate + Diphosphate <=> Xanthine + 5-Phospho-alpha-D-ribose 1-diphosphate (R02142, EC 2.4.2.22, 2.4.2.8). Catalysed by hypoxanthine phosphoribosyltransferase: ATM98_06985; xanthine phosphoribosyltransferase: ATM98_02575.
  Xanthosine <=> Xanthine. Xanthosine + Orthophosphate <=> Xanthine + alpha-D-Ribose 1-phosphate (R02297, EC 2.4.2.1). Catalysed by purine-nucleoside phosphorylase: ATM98_02035; purine-nucleoside phosphorylase: ATM98_02045.
  L-Asparagine <=> L-Aspartate. ATP + L-Aspartate + Ammonia <=> AMP + Diphosphate + L-Asparagine (R00483, EC 6.3.1.1). Catalysed by aspartate--ammonia ligase: ATM98_07485.
  L-Asparagine <=> L-Aspartate. L-Asparagine + H2O <=> L-Aspartate + Ammonia (R00485, EC 3.5.1.1). Catalysed by L-asparaginase: ATM98_05040.
  (S)-Lactate <=> Pyruvate. (S)-Lactate + NAD+ <=> Pyruvate + NADH + H+ (R00703, EC 1.1.1.27). Catalysed by L-lactate dehydrogenase: ATM98_02230.
  Ethanol <=> Acetaldehyde. Ethanol + NAD+ <=> Acetaldehyde + NADH + H+ (R00754, EC 1.1.1.1). Catalysed by acetaldehyde dehydrogenase / alcohol dehydrogenase: ATM98_07295; alcohol dehydrogenase, propanol-preferring: adhP (ATM98_08870).
  5-Phosphoribosylamine <=> 5-Phospho-alpha-D-ribose 1-diphosphate. 5-Phosphoribosylamine + Diphosphate + L-Glutamate <=> L-Glutamine + 5-Phospho-alpha-D-ribose 1-diphosphate + H2O (R01072, EC 2.4.2.14). Catalysed by amidophosphoribosyltransferase: ATM98_07170.
  L-Leucine <=> 4-Methyl-2-oxopentanoate. L-Leucine + 2-Oxoglutarate <=> 4-Methyl-2-oxopentanoate + L-Glutamate (R01090, EC 2.6.1.42). Catalysed by branched-chain amino acid aminotransferase: ATM98_02195.
  alpha-D-Glucose <=> beta-D-Glucose (R01602, EC 5.1.3.3). Catalysed by aldose 1-epimerase: ATM98_07260.
  beta-D-Glucose <=> beta-D-Glucose 6-phosphate. ATP + beta-D-Glucose <=> ADP + beta-D-Glucose 6-phosphate (R01600, EC 2.7.1.2). Catalysed by glucokinase: ATM98_02725.
  Apo-[acyl-carrier protein] <=> Acyl-carrier protein. CoA + Apo-[acyl-carrier protein] <=> Adenosine 3',5'-bisphosphate + Acyl-carrier protein (R01625, EC 2.7.8.7). Catalysed by holo-[acyl-carrier protein] synthase: ATM98_05055.
  alpha-D-Glucose <=> alpha-D-Glucose 6-phosphate. ATP + alpha-D-Glucose <=> ADP + alpha-D-Glucose 6-phosphate (R01786, EC 2.7.1.2). Catalysed by glucokinase: ATM98_02725.
  N6-Acetyl-LL-2,6-diaminoheptanedioate <=> LL-2,6-Diaminoheptanedioate. N6-Acetyl-LL-2,6-diaminoheptanedioate + H2O <=> Acetate + LL-2,6-Diaminoheptanedioate (R02733, EC 3.5.1.47). Catalysed by N-acetyldiaminopimelate deacetylase: ATM98_06265.
  (R,R)-Butane-2,3-diol <=> (R)-Acetoin. (R,R)-Butane-2,3-diol + NAD+ <=> (R)-Acetoin + NADH + H+ (R02946, EC 1.1.1.4). Catalysed by (R,R)-butanediol dehydrogenase / meso-butanediol dehydrogenase / diacetyl reductase: ATM98_04990.
  5-Phosphoribosylamine <=> 5'-Phosphoribosylglycinamide. ATP + 5-Phosphoribosylamine + Glycine <=> ADP + Orthophosphate + 5'-Phosphoribosylglycinamide (R04144, EC 6.3.4.13). Catalysed by phosphoribosylamine---glycine ligase: ATM98_07195.
  5'-Phosphoribosylglycinamide <=> 5'-Phosphoribosyl-N-formylglycinamide. 10-Formyltetrahydrofolate + 5'-Phosphoribosylglycinamide <=> Tetrahydrofolate + 5'-Phosphoribosyl-N-formylglycinamide (R04325, EC 2.1.2.2). Catalysed by phosphoribosylglycinamide formyltransferase 1: ATM98_07180.
  5'-Phosphoribosyl-N-formylglycinamide <=> 2-(Formamido)-N1-(5'-phosphoribosyl)acetamidine. ATP + 5'-Phosphoribosyl-N-formylglycinamide + L-Glutamine + H2O <=> ADP + Orthophosphate + 2-(Formamido)-N1-(5'-phosphoribosyl)acetamidine + L-Glutamate (R04463, EC 6.3.5.3). Catalysed by phosphoribosylformylglycinamidine synthase: ATM98_07165.
  2-(Formamido)-N1-(5'-phosphoribosyl)acetamidine <=> Aminoimidazole ribotide. ATP + 2-(Formamido)-N1-(5'-phosphoribosyl)acetamidine <=> ADP + Orthophosphate + Aminoimidazole ribotide (R04208, EC 6.3.3.1). Catalysed by phosphoribosylformylglycinamidine cyclo-ligase: ATM98_07175.
  Aminoimidazole ribotide <=> 5-Carboxyamino-1-(5-phospho-D-ribosyl)imidazole. ATP + Aminoimidazole ribotide + HCO3- <=> ADP + Orthophosphate + 5-Carboxyamino-1-(5-phospho-D-ribosyl)imidazole (R07404, EC 6.3.4.18). Catalysed by 5-(carboxyamino)imidazole ribonucleotide synthase: ATM98_07205.
  5-Carboxyamino-1-(5-phospho-D-ribosyl)imidazole <=> 1-(5-Phospho-D-ribosyl)-5-amino-4-imidazolecarboxylate (R07405, EC 5.4.99.18). Catalysed by 5-(carboxyamino)imidazole ribonucleotide mutase: ATM98_07200.
  1-(5-Phospho-D-ribosyl)-5-amino-4-imidazolecarboxylate <=> 1-(5'-Phosphoribosyl)-5-amino-4-(N-succinocarboxamide)-imidazole. ATP + 1-(5-Phospho-D-ribosyl)-5-amino-4-imidazolecarboxylate + L-Aspartate <=> ADP + Orthophosphate + 1-(5'-Phosphoribosyl)-5-amino-4-(N-succinocarboxamide)-imidazole (R04591, EC 6.3.2.6). Catalysed by phosphoribosylaminoimidazole-succinocarboxamide synthase: ATM98_07160.
  1-(5'-Phosphoribosyl)-5-amino-4-(N-succinocarboxamide)-imidazole <=> 1-(5'-Phosphoribosyl)-5-amino-4-imidazolecarboxamide. 1-(5'-Phosphoribosyl)-5-amino-4-(N-succinocarboxamide)-imidazole <=> Fumarate + 1-(5'-Phosphoribosyl)-5-amino-4-imidazolecarboxamide (R04559, EC 4.3.2.2). Catalysed by adenylosuccinate lyase: ATM98_07220.
  1-(5'-Phosphoribosyl)-5-amino-4-imidazolecarboxamide <=> 1-(5'-Phosphoribosyl)-5-formamido-4-imidazolecarboxamide. 10-Formyltetrahydrofolate + 1-(5'-Phosphoribosyl)-5-amino-4-imidazolecarboxamide <=> Tetrahydrofolate + 1-(5'-Phosphoribosyl)-5-formamido-4-imidazolecarboxamide (R04560, EC 2.1.2.3). Catalysed by phosphoribosylaminoimidazolecarboxamide formyltransferase / IMP cyclohydrolase: ATM98_07185.
  N6-Acetyl-LL-2,6-diaminoheptanedioate <=> N-Acetyl-L-2-amino-6-oxopimelate. N6-Acetyl-LL-2,6-diaminoheptanedioate + 2-Oxoglutarate <=> N-Acetyl-L-2-amino-6-oxopimelate + L-Glutamate (R04467, EC 2.6.1.-). Catalysed by aminotransferase: ATM98_07140.
  meso-2,3-Butanediol <=> (S)-Acetoin. meso-2,3-Butanediol + NAD+ <=> (S)-Acetoin + NADH + H+ (R10504, EC 1.1.1.-). Catalysed by (R,R)-butanediol dehydrogenase / meso-butanediol dehydrogenase / diacetyl reductase: ATM98_04990.
  UDP-glucose <=> D-Glucose 1-phosphate. UTP + D-Glucose 1-phosphate <=> Diphosphate + UDP-glucose (R00289, EC 2.7.7.9). Catalysed by UTP--glucose-1-phosphate uridylyltransferase: ATM98_06245.
  D-Fructose <=> D-Fructose 6-phosphate. ATP + D-Fructose <=> ADP + D-Fructose 6-phosphate (R00760, EC 2.7.1.4). Catalysed by fructokinase: ATM98_05100.
  Sucrose <=> D-Fructose. Sucrose + H2O <=> D-Fructose + D-Glucose (R00801, EC 3.2.1.26). Catalysed by beta-fructofuranosidase: ATM98_05110.
  Enzyme N6-(dihydrolipoyl)lysine + NAD+ <=> Enzyme N6-(lipoyl)lysine + NADH + H+ (R07618, EC 1.8.1.4). Catalysed by dihydrolipoyl dehydrogenase: ATM98_02440.
  Sinigrin-6-phosphate + H2O <=> Allyl isothiocyanate + Sulfate + D-Glucose 6-phosphate (R13792, EC 3.2.1.86). Catalysed by 6-phospho-beta-glucosidase: ATM98_05255, ATM98_08295.

Other genes on the map
  ATM98_07150: phosphate acyltransferase [K03621; EC 2.3.1.274]

Modules complete in this genome
  Valine/isoleucine biosynthesis, pyruvate => valine / 2-oxobutanoate => isoleucine (M00019)
  Cysteine biosynthesis, serine => cysteine (M00021)
  Tryptophan biosynthesis, chorismate => tryptophan (M00023)
  C10-C20 isoprenoid biosynthesis, bacteria (M00364)
  Threonine biosynthesis, aspartate => homoserine => threonine (M00018)
  Leucine biosynthesis, 2-oxoisovalerate => 2-oxoisocaproate (M00432)
  dTDP-L-Rha biosynthesis, Glc-1P => dTDP-L-Rha (M00793)
